One subsystem of 84023.0 (lanl/friendlyNets), a genome-scale metabolic model of Clostridium autoethanogenum: 3 reactions and 21 genes.
The model file names no subsystems; reactions are grouped by the subsystem or pathway that their identifiers have in BiGG, VMH, KEGG or MetaCyc, so a group may be only a fragment of its pathway.

1. 2-phenylacetamide amidohydrolase, EC 3.5.1.4
   2-Phenylacetamide + H2O + H+ <=> PACT + NH3  (cytosol)
   Genes: WP_029702390.1

2. acetaldehyde:NAD+ oxidoreductase (CoA-acetylating), EC 1.2.1.10
   Acetaldehyde + NAD + CoA <=> NADH + Acetyl-CoA + H+  (cytosol)
   Genes: WP_013240217.1 or WP_013237065.1 or WP_023163372.1 or WP_023162104.1 or WP_023163273.1 or WP_023163373.1 or WP_023163372.1 or WP_013240573.1 or WP_023163373.1 or WP_013237861.1

3. L-Phenylalanine:2-oxoglutarate aminotransferase, EC 2.6.1.1, 2.6.1.5, 2.6.1.57
   2-Oxoglutarate + L-Phenylalanine <=> L-Glutamate + Phenylpyruvate  (cytosol)
   Genes: WP_023162677.1 or WP_023162157.1 or WP_013238440.1 or WP_023163137.1 or WP_013238614.1 or WP_029702228.1 or WP_023161817.1 or WP_023162677.1 or WP_013240580.1 or WP_023162939.1 or WP_013239577.1 or WP_242834145.1 or WP_013237837.1

Subsystem: Phenylalanine metabolism